Pathway: Valine, leucine and isoleucine degradation - Cutibacterium acnes KPA171202
KEGG pathway pac00280
Organism: Cutibacterium acnes KPA171202 (Prokaryotes > Bacteria > Actinomycetota > Cutibacterium)
Genes are placed on KEGG's reference pathway by orthology. The organism may not use every step.
Class: Metabolism > Amino acid metabolism

[Propanoyl-CoA metabolism, propanoyl-CoA => succinyl-CoA (module M00741, partly present)]
(1) Propanoyl-CoA => (S)-Methylmalonyl-CoA. ATP + Propanoyl-CoA + HCO3- <=> ADP + Orthophosphate + (S)-Methylmalonyl-CoA (R01859, EC 6.4.1.3). Catalysed by acetyl-CoA/propionyl-CoA/long-chain acyl-CoA carboxylase, biotin carboxylase, biotin carboxyl carrier protein: PPA1719; propionyl-CoA/long-chain acyl-CoA carboxylase carboxyl transferase subunit: PPA1707.
(2) (S)-Methylmalonyl-CoA <=> (R)-Methylmalonyl-CoA. (R)-Methylmalonyl-CoA <=> (S)-Methylmalonyl-CoA (R02765, EC 5.1.99.1). Catalysed by methylmalonyl-CoA/ethylmalonyl-CoA epimerase: PPA1104.
(3) (R)-Methylmalonyl-CoA <=> Succinyl-CoA (R00833, EC 5.4.99.2). Catalysed by methylmalonyl-CoA mutase: PPA0596, PPA0595.

[Further reactions]
* L-Leucine <=> 4-Methyl-2-oxopentanoate. L-Leucine + 2-Oxoglutarate <=> 4-Methyl-2-oxopentanoate + L-Glutamate (R01090, EC 2.6.1.42). Catalysed by branched-chain amino acid aminotransferase: PPA1368.
* 4-Methyl-2-oxopentanoate + Thiamin diphosphate => 3-Methyl-1-hydroxybutyl-ThPP. 4-Methyl-2-oxopentanoate + Thiamin diphosphate <=> 3-Methyl-1-hydroxybutyl-ThPP + CO2 (R07601, EC 1.2.4.4). Catalysed by 2-oxoisovalerate dehydrogenase E1 component subunit alpha: PPA2094; 2-oxoisovalerate dehydrogenase E1 component subunit beta: PPA2093.
* 3-Methyl-1-hydroxybutyl-ThPP + Enzyme N6-(lipoyl)lysine <=> [Dihydrolipoyllysine-residue (2-methylpropanoyl)transferase] S-(3-methylbutanoyl)dihydrolipoyllysine + Thiamin diphosphate (R07602, EC 1.2.4.4). Catalysed by 2-oxoisovalerate dehydrogenase E1 component subunit alpha: PPA2094; 2-oxoisovalerate dehydrogenase E1 component subunit beta: PPA2093.
* [Dihydrolipoyllysine-residue (2-methylpropanoyl)transferase] S-(3-methylbutanoyl)dihydrolipoyllysine => 3-Methylbutanoyl-CoA + Enzyme N6-(dihydrolipoyl)lysine. 3-Methylbutanoyl-CoA + Enzyme N6-(dihydrolipoyl)lysine <=> CoA + [Dihydrolipoyllysine-residue (2-methylpropanoyl)transferase] S-(3-methylbutanoyl)dihydrolipoyllysine (R04097, EC 2.3.1.168). Catalysed by 2-oxoisovalerate dehydrogenase E2 component (dihydrolipoyl transacylase): PPA2092.
* Enzyme N6-(dihydrolipoyl)lysine => Enzyme N6-(lipoyl)lysine. Enzyme N6-(dihydrolipoyl)lysine + NAD+ <=> Enzyme N6-(lipoyl)lysine + NADH + H+ (R07618, EC 1.8.1.4). Catalysed by dihydrolipoyl dehydrogenase: PPA1227.
* 3-Methyl-2-oxobutanoic acid + Thiamin diphosphate => 2-Methyl-1-hydroxypropyl-ThPP. 3-Methyl-2-oxobutanoic acid + Thiamin diphosphate <=> 2-Methyl-1-hydroxypropyl-ThPP + CO2 (R07599, EC 1.2.4.4). Catalysed by 2-oxoisovalerate dehydrogenase E1 component subunit alpha: PPA2094; 2-oxoisovalerate dehydrogenase E1 component subunit beta: PPA2093.
* 2-Methyl-1-hydroxypropyl-ThPP + Enzyme N6-(lipoyl)lysine <=> [Dihydrolipoyllysine-residue (2-methylpropanoyl)transferase] S-(2-methylpropanoyl)dihydrolipoyllysine + Thiamin diphosphate (R07600, EC 1.2.4.4). Catalysed by 2-oxoisovalerate dehydrogenase E1 component subunit alpha: PPA2094; 2-oxoisovalerate dehydrogenase E1 component subunit beta: PPA2093.
* (S)-3-Methyl-2-oxopentanoic acid + Thiamin diphosphate => 2-Methyl-1-hydroxybutyl-ThPP. (S)-3-Methyl-2-oxopentanoic acid + Thiamin diphosphate <=> 2-Methyl-1-hydroxybutyl-ThPP + CO2 (R07603, EC 1.2.4.4). Catalysed by 2-oxoisovalerate dehydrogenase E1 component subunit alpha: PPA2094; 2-oxoisovalerate dehydrogenase E1 component subunit beta: PPA2093.
* Enzyme N6-(lipoyl)lysine + 2-Methyl-1-hydroxybutyl-ThPP => [Dihydrolipoyllysine-residue (2-methylpropanoyl)transferase] S-(2-methylbutanoyl)dihydrolipoyllysine + Thiamin diphosphate. 2-Methyl-1-hydroxybutyl-ThPP + Enzyme N6-(lipoyl)lysine <=> [Dihydrolipoyllysine-residue (2-methylpropanoyl)transferase] S-(2-methylbutanoyl)dihydrolipoyllysine + Thiamin diphosphate (R07604, EC 1.2.4.4). Catalysed by 2-oxoisovalerate dehydrogenase E1 component subunit alpha: PPA2094; 2-oxoisovalerate dehydrogenase E1 component subunit beta: PPA2093.
* [Dihydrolipoyllysine-residue (2-methylpropanoyl)transferase] S-(2-methylbutanoyl)dihydrolipoyllysine => (S)-2-Methylbutanoyl-CoA + Enzyme N6-(dihydrolipoyl)lysine. (S)-2-Methylbutanoyl-CoA + Enzyme N6-(dihydrolipoyl)lysine <=> CoA + [Dihydrolipoyllysine-residue (2-methylpropanoyl)transferase] S-(2-methylbutanoyl)dihydrolipoyllysine (R03174, EC 2.3.1.168). Catalysed by 2-oxoisovalerate dehydrogenase E2 component (dihydrolipoyl transacylase): PPA2092.
* [Dihydrolipoyllysine-residue (2-methylpropanoyl)transferase] S-(2-methylpropanoyl)dihydrolipoyllysine => 2-Methylpropanoyl-CoA + Enzyme N6-(dihydrolipoyl)lysine. 2-Methylpropanoyl-CoA + Enzyme N6-(dihydrolipoyl)lysine <=> CoA + [Dihydrolipoyllysine-residue (2-methylpropanoyl)transferase] S-(2-methylpropanoyl)dihydrolipoyllysine (R02662, EC 2.3.1.168). Catalysed by 2-oxoisovalerate dehydrogenase E2 component (dihydrolipoyl transacylase): PPA2092.
* L-Valine <=> 3-Methyl-2-oxobutanoic acid. L-Valine + 2-Oxoglutarate <=> 3-Methyl-2-oxobutanoic acid + L-Glutamate (R01214, EC 2.6.1.42). Catalysed by branched-chain amino acid aminotransferase: PPA1368.
* 2-Methyl-3-oxopropanoate => Propanoyl-CoA. 2-Methyl-3-oxopropanoate + CoA + NAD+ <=> Propanoyl-CoA + CO2 + NADH + H+ (R00922, EC 1.2.1.27). Catalysed by malonate-semialdehyde dehydrogenase (acetylating) / methylmalonate-semialdehyde dehydrogenase: PPA0461.
* L-Isoleucine <=> (S)-3-Methyl-2-oxopentanoic acid. L-Isoleucine + 2-Oxoglutarate <=> (S)-3-Methyl-2-oxopentanoic acid + L-Glutamate (R02199, EC 2.6.1.42). Catalysed by branched-chain amino acid aminotransferase: PPA1368.
